One subsystem of SRR9274896.asm1 (Gibbons-Lab/2021_microbiome_course_data), a genome-scale metabolic model of an organism or community that the file does not name: 8 reactions and 3 genes.
The model file names no subsystems; reactions are grouped by the subsystem or pathway that their identifiers have in BiGG, VMH, KEGG or MetaCyc, so a group may be only a fragment of its pathway.

1. Carboxymycobactin secretion  to periplasm
   Carboxymycobactin T (R=8 carbon, final carbon is carboxyl group) [cytosol] + H+ [periplasm] → Carboxymycobactin T (R=8 carbon, final carbon is carboxyl group) [periplasm] + H+ [cytosol]

2. Carboxymycobactin secretion  to extracellular
   Carboxymycobactin T (R=8 carbon, final carbon is carboxyl group) [periplasm] + H+ [periplasm] → Carboxymycobactin T (R=8 carbon, final carbon is carboxyl group) [extracellular space] + H+ [cytosol]

3. Iron transport from ferric dicitrate via ABC system  periplasm
   ATP [cytosol] + Fe(III)dicitrate [periplasm] + H2O [cytosol] → ADP [cytosol] + Fe(III)dicitrate [cytosol] + H+ [cytosol] + Phosphate [cytosol]
   Genes: k141_1147_97 and k141_380_4

4. Ferric dicitrate chelation
   2 Citrate + Iron (Fe3+) ⇌ Fe(III)dicitrate  (cytosol)
   Genes: none (spontaneous)

5. Ferrypioverdine  Pputida specific  Ton dependent transport
   Ferrypyoverdine P putida KT2440 specific [extracellular space] + H+ [periplasm] → Ferrypyoverdine P putida KT2440 specific [periplasm] + H+ [cytosol]

6. Ferrypyoverdine  dissociation reduction  Pputida specific
   2 Ferrypyoverdine P putida KT2440 specific + Reduced pyrroloquinoline-quinone ⇌ 2 Fe2+ + 2 H+ + Pyrroloquinoline-quinone + 2 Pyoverdine P putida specific  (periplasm)

7. Pyoverdine export system
   ATP [cytosol] + H2O [cytosol] + Pyoverdine P putida specific [periplasm] → ADP [cytosol] + H+ [cytosol] + Phosphate [cytosol] + Pyoverdine P putida specific [extracellular space]
   Genes: k141_638_55

8. Ferripyoverdine complex formation  P putida KT2440 specific
   Iron (Fe3+) + Pyoverdine P putida specific ⇌ Ferrypyoverdine P putida KT2440 specific  (extracellular space)
   Genes: none (spontaneous)

Genes: k141_1147_97, k141_380_4, k141_638_55

Subsystem: Iron uptake and metabolism